Pathway: Metabolic pathways - Leptothermofonsia sichuanensis (part 7 of 7)
KEGG pathway lsk01100
Organism: Leptothermofonsia sichuanensis (Prokaryotes > Bacteria > Cyanobacteriota > Leptothermofonsia)
Projected from a reference pathway through KEGG orthologs, so not all of it need apply to this organism.

[Further reactions]
* L-Glutamate 5-semialdehyde <=> L-Glutamate. L-Glutamate 5-semialdehyde + NAD+ + H2O <=> L-Glutamate + NADH + H+ (R00245, EC 1.2.1.88). Catalysed by RHH-type transcriptional regulator, proline utilization regulon repressor / proline dehydrogenase / delta 1-pyrroline-5-carboxylate dehydrogenase: pruA.
* 3'-Phosphoadenylyl sulfate <=> Adenylyl sulfate. 3'-Phosphoadenylyl sulfate + H2O <=> Adenylyl sulfate + Orthophosphate (R00508, EC 3.1.3.7). Catalysed by 3'(2'), 5'-bisphosphate nucleotidase: J5X98_17840.
* sn-Glycerol 3-phosphate <=> Glycerone phosphate. sn-Glycerol 3-phosphate + NAD+ <=> Glycerone phosphate + NADH + H+ (R00842, EC 1.1.1.94). Catalysed by glycerol-3-phosphate dehydrogenase (NAD(P)+): J5X98_22380.
* sn-Glycerol 3-phosphate <=> Glycerone phosphate. sn-Glycerol 3-phosphate + NADP+ <=> Glycerone phosphate + NADPH + H+ (R00844, EC 1.1.1.94). Catalysed by glycerol-3-phosphate dehydrogenase (NAD(P)+): J5X98_22380.
* sn-Glycerol 3-phosphate <=> Glycerol. ATP + Glycerol <=> ADP + sn-Glycerol 3-phosphate (R00847, EC 2.7.1.30). Catalysed by glycerol kinase: glpK (J5X98_00610).
* sn-Glycerol 3-phosphate <=> Glycerone phosphate. sn-Glycerol 3-phosphate + FAD <=> Glycerone phosphate + FADH2 (R00848, EC 1.1.5.3). Catalysed by glycerol-3-phosphate dehydrogenase: glpD (J5X98_07645).
* sn-Glycerol 3-phosphate <=> 1-Acyl-sn-glycerol 3-phosphate. Acyl phosphate + sn-Glycerol 3-phosphate <=> 1-Acyl-sn-glycerol 3-phosphate + Orthophosphate (R12241, EC 2.3.1.275). Catalysed by acyl phosphate:glycerol-3-phosphate acyltransferase: J5X98_06610.
* 1,2-Diacyl-sn-glycerol <=> Phosphatidate. ATP + 1,2-Diacyl-sn-glycerol <=> ADP + Phosphatidate (R02240, EC 2.7.1.107). Catalysed by diacylglycerol kinase (ATP): J5X98_21790.
* 1,2-Diacyl-sn-glycerol <=> 3-D-Glucosyl-1,2-diacylglycerol. UDP-glucose + 1,2-Diacyl-sn-glycerol <=> UDP + 3-D-Glucosyl-1,2-diacylglycerol (R02689, EC 2.4.1.315, 2.4.1.336). Catalysed by processive 1,2-diacylglycerol beta-glucosyltransferase: J5X98_07650; 1,2-diacylglycerol 3-beta-glucosyltransferase: J5X98_22545.
* 3-D-Glucosyl-1,2-diacylglycerol <=> Diglucosyldiacylglycerol. 3-D-Glucosyl-1,2-diacylglycerol + UDP-glucose <=> Diglucosyldiacylglycerol + UDP (R04377, EC 2.4.1.315). Catalysed by processive 1,2-diacylglycerol beta-glucosyltransferase: J5X98_07650.
* N-Acetyl-D-glucosamine 6-phosphate <=> D-Glucosamine 6-phosphate. N-Acetyl-D-glucosamine 6-phosphate + H2O <=> D-Glucosamine 6-phosphate + Acetate (R02059, EC 3.5.1.25). Catalysed by N-acetylglucosamine-6-phosphate deacetylase: nagA (J5X98_16370).
* N-Acetyl-D-glucosamine 6-phosphate <=> N-Acetyl-D-mannosamine 6-phosphate (R02087, EC 5.1.3.9). Catalysed by N-acylglucosamine-6-phosphate 2-epimerase: J5X98_19975.
* N-Acetyl-D-glucosamine 6-phosphate <=> N-Acetylmuramic acid 6-phosphate. (R)-Lactate + N-Acetyl-D-glucosamine 6-phosphate <=> N-Acetylmuramic acid 6-phosphate + H2O (R08555, EC 4.2.1.126). Catalysed by N-acetylmuramic acid 6-phosphate etherase: murQ (J5X98_10250).
* Phytic acid <=> D-myo-Inositol 1,2,4,5,6-pentakisphosphate. Phytic acid + H2O <=> D-myo-Inositol 1,2,4,5,6-pentakisphosphate + Orthophosphate (R03371, EC 3.1.3.8). Catalysed by 3-phytase: J5X98_01700.
* CDP-diacylglycerol <=> Phosphatidylglycerophosphate. CDP-diacylglycerol + sn-Glycerol 3-phosphate <=> CMP + Phosphatidylglycerophosphate (R01801, EC 2.7.8.5). Catalysed by CDP-diacylglycerol---glycerol-3-phosphate 3-phosphatidyltransferase: pgsA (J5X98_12220).
* D-Glucose 6-phosphate <=> D-Glucose. ATP + D-Glucose <=> ADP + D-Glucose 6-phosphate (R00299, EC 2.7.1.2). Catalysed by glucokinase: J5X98_02190; glucokinase: J5X98_09430.
* D-Glucose 6-phosphate <=> D-Fructose 6-phosphate (R00771, EC 5.3.1.9). Catalysed by glucose-6-phosphate isomerase: J5X98_16220.
* Glutathione <=> Cys-Gly. Glutathione + H2O <=> Cys-Gly + L-Glutamate (R00494, EC 3.4.19.13). Catalysed by gamma-glutamyltranspeptidase / glutathione hydrolase: ggt (J5X98_08980), J5X98_18545.
* Cys-Gly <=> Glycine + L-Cysteine. Cys-Gly + H2O <=> L-Cysteine + Glycine (R00899, EC 3.4.11.1, 3.4.11.2). Catalysed by leucyl aminopeptidase: J5X98_07495; aminopeptidase N: J5X98_20690.
* Glutathione <=> (5-L-Glutamyl)-L-amino acid. Glutathione + L-Amino acid <=> Cys-Gly + (5-L-Glutamyl)-L-amino acid (R01262, EC 2.3.2.2). Catalysed by gamma-glutamyltranspeptidase / glutathione hydrolase: ggt, J5X98_18545.
* Glutathione <=> R-S-Glutathione. RX + Glutathione <=> Halide + R-S-Glutathione (R03522, EC 2.5.1.18). Catalysed by glutathione S-transferase: J5X98_01655, J5X98_14150, J5X98_16750, J5X98_20225.
* R-S-Glutathione <=> R-S-Cysteinylglycine. R-S-Glutathione + H2O <=> R-S-Cysteinylglycine + L-Glutamate (R03916, EC 2.3.2.2). Catalysed by gamma-glutamyltranspeptidase / glutathione hydrolase: ggt, J5X98_18545.
* R-S-Cysteinylglycine <=> S-Substituted L-cysteine. R-S-Cysteinylglycine + H2O <=> S-Substituted L-cysteine + Glycine (R04951, EC 3.4.11.1, 3.4.11.2). Catalysed by leucyl aminopeptidase: J5X98_07495; aminopeptidase N: J5X98_20690.
* Peptide <=> L-Proline. Peptide + H2O <=> L-Proline + Peptide (R00135, EC 3.4.11.5). Catalysed by proline iminopeptidase: J5X98_00895, pip (J5X98_24115).
* 4-Hydroxy-2-oxoglutarate <=> Glyoxylate. 4-Hydroxy-2-oxoglutarate <=> Pyruvate + Glyoxylate (R00470, EC 4.1.3.42). Catalysed by 2-dehydro-3-deoxyphosphogluconate aldolase / (4S)-4-hydroxy-2-oxoglutarate aldolase: J5X98_04600.
* L-Asparagine <=> L-Aspartate. L-Asparagine + H2O <=> L-Aspartate + Ammonia (R00485, EC 3.5.1.1). Catalysed by L-asparaginase: J5X98_26150; L-asparaginase / beta-aspartyl-peptidase: J5X98_18495.
* Formamide <=> Ammonia. Formamide + H2O <=> Formate + Ammonia (R00524, EC 3.5.1.49). Catalysed by formamidase: J5X98_08260.
* L-Asparagine <=> L-Aspartate. ATP + L-Aspartate + L-Glutamine + H2O <=> AMP + Diphosphate + L-Asparagine + L-Glutamate (R00578, EC 6.3.5.4). Catalysed by asparagine synthase (glutamine-hydrolysing): J5X98_00315, J5X98_09375.
* ITP <=> IMP. ITP + H2O <=> IMP + Diphosphate (R00720, EC 3.6.1.66). Catalysed by XTP/dITP diphosphohydrolase: rdgB.
* ITP <=> IDP. ATP + IDP <=> ADP + ITP (R00722, EC 2.7.4.6). Catalysed by nucleoside-diphosphate kinase: ndk.
* Ethanol <=> Acetaldehyde. Ethanol + NAD+ <=> Acetaldehyde + NADH + H+ (R00754, EC 1.1.1.1). Catalysed by alcohol dehydrogenase, propanol-preferring: J5X98_09975.
* D-Sorbitol <=> D-Fructose. D-Sorbitol + NAD+ <=> D-Fructose + NADH + H+ (R00875, EC 1.1.1.14). Catalysed by L-iditol 2-dehydrogenase: J5X98_05665, J5X98_12740.
* Dolichyl phosphate D-mannose <=> GDP-mannose + Dolichyl phosphate. GDP-mannose + Dolichyl phosphate <=> GDP + Dolichyl phosphate D-mannose (R01009, EC 2.4.1.83). Catalysed by dolichol-phosphate mannosyltransferase: J5X98_02935, J5X98_06920, J5X98_18895.
* D-Ribose <=> D-Ribose 5-phosphate. ATP + D-Ribose <=> ADP + D-Ribose 5-phosphate (R01051, EC 2.7.1.15). Catalysed by ribokinase: rbsK (J5X98_21000).
* ADP-ribose <=> D-Ribose 5-phosphate. ADP-ribose + H2O <=> AMP + D-Ribose 5-phosphate (R01054, EC 3.6.1.13, 3.6.1.-). Catalysed by ADP-ribose diphosphatase: J5X98_01295.
* Acyl-[acyl-carrier protein] <=> trans-2,3-Dehydroacyl-[acyl-carrier protein]. Acyl-[acyl-carrier protein] + NADP+ <=> trans-2,3-Dehydroacyl-[acyl-carrier protein] + NADPH + H+ (R01404, EC 1.3.1.10). Catalysed by enoyl-[acyl-carrier protein] reductase I: fabI.
* 5-Methylcytosine <=> Thymine. 5-Methylcytosine + H2O <=> Thymine + Ammonia (R01411, EC 3.5.4.1). Catalysed by cytosine/creatinine deaminase: codA, J5X98_10060.
* Cob(I)alamin <=> Cobamide coenzyme. ATP + Cob(I)alamin <=> Triphosphate + Cobamide coenzyme (R01492, EC 2.5.1.17). Catalysed by cob(I)alamin adenosyltransferase: J5X98_00270; cob(I)alamin adenosyltransferase: cobO, J5X98_10635.
* Deoxycytidine <=> dCMP. dCMP + H2O <=> Deoxycytidine + Orthophosphate (R01664, EC 3.1.3.5). Catalysed by 5'/3'-nucleotidase: surE; 5'-nucleotidase / UDP-sugar diphosphatase: J5X98_11635.
* Pyridoxal <=> Pyridoxamine. Pyridoxamine + H2O + Oxygen <=> Pyridoxal + Ammonia + Hydrogen peroxide (R01710, EC 1.4.3.5). Catalysed by pyridoxamine 5'-phosphate oxidase: pdxH, J5X98_27215.
* Pyridoxal <=> Pyridoxine. Pyridoxine + Oxygen <=> Pyridoxal + Hydrogen peroxide (R01711, EC 1.4.3.5). Catalysed by pyridoxamine 5'-phosphate oxidase: pdxH, J5X98_27215.
* (R)-S-Lactoylglutathione <=> (R)-Lactate. (R)-S-Lactoylglutathione + H2O <=> Glutathione + (R)-Lactate (R01736, EC 3.1.2.6). Catalysed by hydroxyacylglutathione hydrolase: gloB (J5X98_12545).
* Nicotinamide-beta-riboside <=> Nicotinamide D-ribonucleotide. Nicotinamide D-ribonucleotide + H2O <=> Nicotinamide-beta-riboside + Orthophosphate (R02323, EC 3.1.3.5). Catalysed by 5'/3'-nucleotidase: surE; 5'-nucleotidase / UDP-sugar diphosphatase: J5X98_11635.
* Nicotinamide D-ribonucleotide <=> NAD+. ATP + Nicotinamide D-ribonucleotide <=> Diphosphate + NAD+ (R00137, EC 2.7.7.1, 2.7.7.18). Catalysed by nicotinate-nucleotide adenylyltransferase: nadD, J5X98_26875; HTH-type transcriptional regulator, transcriptional repressor of NAD biosynthesis genes: J5X98_01690.
* Nicotinamide-beta-riboside <=> Nicotinamide D-ribonucleotide. ATP + Nicotinamide-beta-riboside <=> ADP + Nicotinamide D-ribonucleotide (R02324, EC 2.7.1.22). Catalysed by HTH-type transcriptional regulator, transcriptional repressor of NAD biosynthesis genes: J5X98_01690.
* Bilirubin <=> Biliverdin. Bilirubin + NAD+ <=> Biliverdin + NADH + H+ (R02391, EC 1.3.1.24). Catalysed by biliverdin reductase: J5X98_17000.
* Bilirubin <=> Biliverdin. Bilirubin + NADP+ <=> Biliverdin + NADPH + H+ (R02393, EC 1.3.1.24). Catalysed by biliverdin reductase: J5X98_17000.
* Deoxyuridine <=> dUMP. dUMP + H2O <=> Deoxyuridine + Orthophosphate (R02102, EC 3.1.3.5). Catalysed by 5'/3'-nucleotidase: surE; 5'-nucleotidase / UDP-sugar diphosphatase: J5X98_11635.
* (R)-S-Lactoylglutathione <=> Methylglyoxal. (R)-S-Lactoylglutathione <=> Glutathione + Methylglyoxal (R02530, EC 4.4.1.5). Catalysed by lactoylglutathione lyase: gloA (J5X98_26165).
* beta-D-Fructose 6-phosphate <=> alpha-D-Glucose 6-phosphate. alpha-D-Glucose 6-phosphate <=> beta-D-Fructose 6-phosphate (R02740, EC 5.3.1.9). Catalysed by glucose-6-phosphate isomerase: J5X98_16220.
* 2-Deoxy-D-ribose 5-phosphate <=> D-Glyceraldehyde 3-phosphate. 2-Deoxy-D-ribose 5-phosphate <=> D-Glyceraldehyde 3-phosphate + Acetaldehyde (R01066, EC 4.1.2.4). Catalysed by deoxyribose-phosphate aldolase: deoC (J5X98_12265).
* 2-Deoxy-D-ribose 5-phosphate <=> Deoxyribose. 2-Deoxy-D-ribose 5-phosphate + ADP <=> Deoxyribose + ATP (R02750, EC 2.7.1.15). Catalysed by ribokinase: rbsK.
* 3-Oxoacyl-[acyl-carrier protein] <=> (3R)-3-Hydroxyacyl-[acyl-carrier protein]. (3R)-3-Hydroxyacyl-[acyl-carrier protein] + NADP+ <=> 3-Oxoacyl-[acyl-carrier protein] + NADPH + H+ (R02767, EC 1.1.1.100). Catalysed by 3-oxoacyl-[acyl-carrier protein] reductase: fabG.
* (3R)-3-Hydroxyacyl-[acyl-carrier protein] <=> trans-2,3-Dehydroacyl-[acyl-carrier protein]. (3R)-3-Hydroxyacyl-[acyl-carrier protein] <=> trans-2,3-Dehydroacyl-[acyl-carrier protein] + H2O (R10208, EC 4.2.1.59). Catalysed by 3-hydroxyacyl-[acyl-carrier-protein] dehydratase: fabZ.
* UDP-N-acetylmuramoyl-L-alanine <=> UDP-N-acetylmuramoyl-L-alanyl-D-glutamate. ATP + UDP-N-acetylmuramoyl-L-alanine + D-Glutamate <=> ADP + Orthophosphate + UDP-N-acetylmuramoyl-L-alanyl-D-glutamate (R02783, EC 6.3.2.9). Catalysed by UDP-N-acetylmuramoylalanine--D-glutamate ligase: J5X98_16390.
* UDP-N-acetylmuramoyl-L-alanyl-gamma-D-glutamyl-L-lysine <=> UDPMurNAc(oyl-L-Ala-D-gamma-Glu-L-Lys-D-Ala-D-Ala). ATP + UDP-N-acetylmuramoyl-L-alanyl-gamma-D-glutamyl-L-lysine + D-Alanyl-D-alanine <=> ADP + Orthophosphate + UDPMurNAc(oyl-L-Ala-D-gamma-Glu-L-Lys-D-Ala-D-Ala) (R04573, EC 6.3.2.10). Catalysed by UDP-N-acetylmuramoyl-tripeptide--D-alanyl-D-alanine ligase: J5X98_09885.
* UDPMurNAc(oyl-L-Ala-D-gamma-Glu-L-Lys-D-Ala-D-Ala) <=> MurAc(oyl-L-Ala-D-gamma-Glu-L-Lys-D-Ala-D-Ala)-diphospho-undecaprenol. UDPMurNAc(oyl-L-Ala-D-gamma-Glu-L-Lys-D-Ala-D-Ala) + di-trans,poly-cis-Undecaprenyl phosphate <=> UMP + MurAc(oyl-L-Ala-D-gamma-Glu-L-Lys-D-Ala-D-Ala)-diphospho-undecaprenol (R05629, EC 2.7.8.13). Catalysed by phospho-N-acetylmuramoyl-pentapeptide-transferase: J5X98_05885.
* MurAc(oyl-L-Ala-D-gamma-Glu-L-Lys-D-Ala-D-Ala)-diphospho-undecaprenol <=> Undecaprenyl-diphospho-N-acetylmuramoyl-(N-acetylglucosamine)-L-alanyl-gamma-D-glutamyl-L-lysyl-D-alanyl-D-alanine. MurAc(oyl-L-Ala-D-gamma-Glu-L-Lys-D-Ala-D-Ala)-diphospho-undecaprenol + UDP-N-acetyl-alpha-D-glucosamine <=> Undecaprenyl-diphospho-N-acetylmuramoyl-(N-acetylglucosamine)-L-alanyl-gamma-D-glutamyl-L-lysyl-D-alanyl-D-alanine + UDP (R05662, EC 2.4.1.227). Catalysed by UDP-N-acetylglucosamine--N-acetylmuramyl-(pentapeptide) pyrophosphoryl-undecaprenol N-acetylglucosamine transferase: murG.
* XTP <=> Xanthosine 5'-phosphate. XTP + H2O <=> Xanthosine 5'-phosphate + Diphosphate (R02720, EC 3.6.1.66). Catalysed by XTP/dITP diphosphohydrolase: rdgB.
* Pantetheine <=> Pantetheine 4'-phosphate. ATP + Pantetheine <=> ADP + Pantetheine 4'-phosphate (R02971, EC 2.7.1.33). Catalysed by type III pantothenate kinase: J5X98_19355.
* N-Formyl-L-aspartate <=> L-Aspartate. N-Formyl-L-aspartate + H2O <=> Formate + L-Aspartate (R00526, EC 3.5.1.15). Catalysed by aspartoacylase: J5X98_19340.
* UDP-N-acetylmuramoyl-L-alanine <=> UDP-N-acetylmuramate. ATP + UDP-N-acetylmuramate + L-Alanine <=> ADP + Orthophosphate + UDP-N-acetylmuramoyl-L-alanine (R03193, EC 6.3.2.8). Catalysed by UDP-N-acetylmuramate--alanine ligase: J5X98_19780.
* 3'-AMP <=> Adenosine. 3'-AMP + H2O <=> Adenosine + Orthophosphate (R01562, EC 3.1.3.6). Catalysed by 5'/3'-nucleotidase: surE.
* 3'-UMP <=> Uridine. 3'-UMP + H2O <=> Uridine + Orthophosphate (R01877, EC 3.1.3.6). Catalysed by 5'/3'-nucleotidase: surE.
* Cyanate <=> Carbamate. Cyanate + H+ + HCO3- <=> CO2 + Carbamate (R03546, EC 4.2.1.104). Catalysed by cyanate lyase: cynS (J5X98_13970).
* Carbamate <=> Carbamoyl phosphate. ATP + Carbamate <=> ADP + Carbamoyl phosphate (R01395, EC 6.3.5.5). Catalysed by carbamoyl-phosphate synthase large subunit: carB; carbamoyl-phosphate synthase small subunit: carA.
* L-Selenocysteine <=> L-Alanine + Hydrogen selenide. L-Selenocysteine + Reduced acceptor <=> Hydrogen selenide + L-Alanine + Acceptor (R03599, EC 4.4.1.16). Catalysed by cysteine desulfurase / selenocysteine lyase: J5X98_17110.
* Hydrogen selenide <=> Selenophosphoric acid. ATP + Hydrogen selenide + H2O <=> AMP + Selenophosphoric acid + Orthophosphate (R03595, EC 2.7.9.3). Catalysed by selenide, water dikinase: selD (J5X98_19300).
* Glutaminyl-tRNA <=> L-Glutamyl-tRNA(Gln). Glutaminyl-tRNA + L-Glutamate + Orthophosphate + ADP <=> L-Glutamyl-tRNA(Gln) + L-Glutamine + ATP + H2O (R03905, EC 6.3.5.7). Catalysed by aspartyl-tRNA(Asn)/glutamyl-tRNA(Gln) amidotransferase subunit A: J5X98_03950, gatA (J5X98_16240); aspartyl-tRNA(Asn)/glutamyl-tRNA(Gln) amidotransferase subunit B: gatB (J5X98_26185); aspartyl-tRNA(Asn)/glutamyl-tRNA(Gln) amidotransferase subunit C: gatC (J5X98_18650).
* 3'-CMP <=> Cytidine. 3'-CMP + H2O <=> Cytidine + Orthophosphate (R02370, EC 3.1.3.6). Catalysed by 5'/3'-nucleotidase: surE.
* Selenohomocysteine <=> L-Selenomethionine. Selenohomocysteine + 5-Methyltetrahydropteroyltri-L-glutamate <=> L-Selenomethionine + Tetrahydropteroyltri-L-glutamate (R09365, EC 2.1.1.13). Catalysed by 5-methyltetrahydrofolate--homocysteine methyltransferase: metH.
* L-Selenomethionine <=> Selenomethionyl-tRNA(Met). ATP + L-Selenomethionine + tRNA(Met) <=> AMP + Diphosphate + Selenomethionyl-tRNA(Met) (R04773, EC 6.1.1.10). Catalysed by methionyl-tRNA synthetase: J5X98_03760.
* Guanosine 3'-phosphate <=> Guanosine. Guanosine 3'-phosphate + H2O <=> Guanosine + Orthophosphate (R02148, EC 3.1.3.6). Catalysed by 5'/3'-nucleotidase: surE.
* trans-3-Chloroallyl aldehyde <=> trans-3-Chloro-2-propene-1-ol. trans-3-Chloro-2-propene-1-ol + NAD+ <=> trans-3-Chloroallyl aldehyde + NADH + H+ (R05233, EC 1.1.1.1). Catalysed by alcohol dehydrogenase, propanol-preferring: J5X98_09975.
* cis-3-Chloroallyl aldehyde <=> cis-3-Chloro-2-propene-1-ol. cis-3-Chloro-2-propene-1-ol + NAD+ <=> cis-3-Chloroallyl aldehyde + NADH + H+ (R05234, EC 1.1.1.1). Catalysed by alcohol dehydrogenase, propanol-preferring: J5X98_09975.
* cis-2-Chloro-4-carboxymethylenebut-2-en-1,4-olide <=> 2-Chloromaleylacetate. cis-2-Chloro-4-carboxymethylenebut-2-en-1,4-olide + H2O <=> 2-Chloromaleylacetate (R05511, EC 3.1.1.45). Catalysed by carboxymethylenebutenolidase: J5X98_26660.
* Biuret <=> Urea-1-carboxylate. Biuret + H2O <=> Urea-1-carboxylate + Ammonia (R05563, EC 3.5.1.84). Catalysed by biuret amidohydrolase: J5X98_16670.
* Cobalt-precorrin 3 <=> Cobalt-precorrin 4. Cobalt-precorrin 3 + S-Adenosyl-L-methionine <=> Cobalt-precorrin 4 + S-Adenosyl-L-homocysteine (R05809, EC 2.1.1.131). Catalysed by cobalt-precorrin 5A hydrolase / cobalt-factor III methyltransferase / precorrin-3B C17-methyltransferase: cobJ.
* 15(S)-HPETE <=> Arachidonate. Arachidonate + Oxygen <=> 15(S)-HPETE (R01593, EC 1.13.11.33). Catalysed by arachidonate 15-lipoxygenase: J5X98_00995.
* (R)-Lipoate <=> Lipoyl-AMP. ATP + (R)-Lipoate <=> Diphosphate + Lipoyl-AMP (R07770, EC 6.3.1.20). Catalysed by lipoate---protein ligase: J5X98_22445.
* 4-Fluoromuconolactone <=> 2-Maleylacetate. 4-Fluoromuconolactone + H2O <=> 2-Maleylacetate + Hydrofluoric acid (R08121, EC 3.1.1.45). Catalysed by carboxymethylenebutenolidase: J5X98_26660.
* Chlorophyll b <=> Chlorophyllide b. Chlorophyllide b + Phytyl diphosphate <=> Chlorophyll b + Diphosphate (R09067, EC 2.5.1.62). Catalysed by chlorophyll/bacteriochlorophyll a synthase: chlG.
* Linamarin <=> Acetone cyanohydrin. Linamarin + H2O <=> Acetone cyanohydrin + beta-D-Glucose (R10040, EC 3.2.1.21). Catalysed by beta-glucosidase: J5X98_10220; beta-glucosidase: J5X98_20675.
* gamma-L-Glutamyl-L-2-aminobutyrate <=> Ophthalmate. ATP + gamma-L-Glutamyl-L-2-aminobutyrate + Glycine <=> ADP + Orthophosphate + Ophthalmate (R10994, EC 6.3.2.3). Catalysed by glutathione synthase: gshB.
* (R)-Lipoate <=> Enzyme N6-(lipoyl)lysine. ATP + (R)-Lipoate + [Lipoyl-carrier protein]-L-lysine <=> Protein N6-(lipoyl)lysine + AMP + Diphosphate (R11143, EC 6.3.1.20). Catalysed by lipoate---protein ligase: J5X98_22445.
* Acyl-[acyl-carrier protein] <=> Acyl phosphate. Acyl-[acyl-carrier protein] + Orthophosphate <=> Acyl phosphate + Acyl-carrier protein (R12240, EC 2.3.1.274). Catalysed by phosphate acyltransferase: plsX (J5X98_08380).
* (R)-Lipoate <=> Lipoylprotein. ATP + (R)-Lipoate + Glycine cleavage system H <=> Lipoylprotein + AMP + Diphosphate (R12433, EC 6.3.1.20). Catalysed by lipoate---protein ligase: J5X98_22445.
* Dihydrolipoate <=> Dihydrolipoyl-AMP. ATP + Dihydrolipoate <=> Dihydrolipoyl-AMP + Diphosphate (R12434). Catalysed by lipoate---protein ligase: J5X98_22445.
* Daidzin <=> Daidzein. Daidzin + H2O <=> Daidzein + beta-D-Glucose (R13051, EC 3.2.1.21). Catalysed by beta-glucosidase: J5X98_10220; beta-glucosidase: J5X98_20675.
* Acyl-[acyl-carrier protein] + Malonyl-[acyl-carrier protein] <=> 3-Oxoacyl-[acyl-carrier protein] + CO2 + Acyl-carrier protein (R02768, EC 2.3.1.179). Catalysed by 3-oxoacyl-[acyl-carrier-protein] synthase II: fabF, J5X98_07585.

[Other genes on the map]
* apcA (J5X98_27050): allophycocyanin subunit alpha [K02092]
* apcB (J5X98_18270): allophycocyanin subunit beta [K02093]
* apcB (J5X98_27055): allophycocyanin subunit beta [K02093]
* J5X98_27060: phycobilisome linker polypeptide [K02094]
* J5X98_04985: allophycocyanin [K02095]
* J5X98_18265: allophycocyanin [K02095]
* J5X98_18275: allophycocyanin [K02095]
* J5X98_18290: allophycocyanin [K02095]
* J5X98_03660: phycobilisome rod-core linker polypeptide [K02096]
* J5X98_18280: phycobilisome rod-core linker polypeptide [K02096]
* apcB (J5X98_01170): allophycocyanin subunit beta [K02097]
* J5X98_20390: allophycocyanin subunit beta [K02097]
* J5X98_03675: F0F1 ATP synthase subunit A [K02108]
* J5X98_03685: F0F1 ATP synthase subunit B' [K02109]
* J5X98_03690: F0F1 ATP synthase subunit B [K02109]
* atpE (J5X98_03680): ATP synthase F0 subunit C [K02110]
* atpA (J5X98_03700): F0F1 ATP synthase subunit alpha [K02111; EC 7.1.2.2, 7.2.2.1]
* atpD (J5X98_09390): F0F1 ATP synthase subunit beta [K02112; EC 7.1.2.2, 7.2.2.1]
* J5X98_03695: F0F1 ATP synthase subunit delta [K02113]
* J5X98_09395: F0F1 ATP synthase subunit epsilon [K02114]
* J5X98_03705: F0F1 ATP synthase subunit gamma [K02115]
* ctaD (J5X98_05300): cytochrome c oxidase subunit I [K02274; EC 7.1.1.9]
* J5X98_05305: cytochrome c oxidase subunit II [K02275; EC 7.1.1.9]
* J5X98_05295: heme-copper oxidase subunit III [K02276; EC 7.1.1.9]
* cpcA (J5X98_07990): phycocyanin subunit alpha [K02284]
* cpcA (J5X98_16880): phycocyanin subunit alpha [K02284]
* J5X98_07985: phycocyanin subunit beta [K02285]
* J5X98_16885: phycocyanin subunit beta [K02285]
* J5X98_07995: phycobilisome linker polypeptide [K02286]
* J5X98_08000: phycobilisome linker polypeptide [K02286]
* J5X98_08005: phycobilisome linker polypeptide [K02287]
* J5X98_16875: HEAT repeat domain-containing protein [K02288; EC 4.4.1.32]
* J5X98_11865: HEAT repeat domain-containing protein [K02289; EC 4.4.1.32]
* J5X98_13390: phycobilisome rod-core linker polypeptide [K02290]
* J5X98_16445: apocytochrome f [K02634]
* J5X98_12800: cytochrome b6 [K02635]
* petD (J5X98_12805): cytochrome b6-f complex subunit IV [K02637]
* petE (J5X98_16405): plastocyanin [K02638]
* J5X98_01115: 2Fe-2S iron-sulfur cluster binding domain-containing protein [K02639]
* J5X98_03710: 2Fe-2S iron-sulfur cluster binding domain-containing protein [K02639]
* J5X98_11530: 2Fe-2S iron-sulfur cluster binding domain-containing protein [K02639]
* J5X98_14255: 2Fe-2S iron-sulfur cluster binding domain-containing protein [K02639]
* J5X98_16995: 2Fe-2S iron-sulfur cluster binding domain-containing protein [K02639]
* petG (J5X98_07805): cytochrome b6-f complex subunit PetG [K02640]
* J5X98_15995: ferredoxin-NADP reductase [K02641; EC 1.18.1.2]
* J5X98_01225: PetM family cytochrome b6-f complex subunit 7 [K02643]
* J5X98_11765: photosystem I reaction center subunit II [K02692]
* J5X98_06915: photosystem I reaction center subunit IV [K02693]
* J5X98_07905: photosystem I reaction center subunit IV [K02693]
* J5X98_08330: Photosystem I reaction center subunit III [K02694]
* J5X98_18205: Photosystem I reaction center subunit III [K02694]
* J5X98_14740: photosystem I reaction center subunit VIII [K02696]
* J5X98_18210: photosystem I reaction center subunit VIII [K02696]
* psaJ (J5X98_08335): photosystem I reaction center subunit IX [K02697]
* J5X98_18200: photosystem I reaction center subunit IX [K02697]
* psaK (J5X98_17780): photosystem I reaction center subunit PsaK [K02698]
* psaK (J5X98_24410): photosystem I reaction center subunit PsaK [K02698]
* J5X98_18215: photosystem I reaction center subunit XI [K02699]
* J5X98_25600: photosystem I reaction center protein subunit XI [K02699]
* J5X98_00455: photosystem I reaction center subunit XII [K02700]
* J5X98_17085: photosystem I protein PsaX [K02702]
* psbB (J5X98_17745): photosystem II chlorophyll-binding protein CP47 [K02704]
* psbB (J5X98_18310): photosystem II chlorophyll-binding protein CP47 [K02704]
* psbC (J5X98_07565): photosystem II reaction center protein CP43 [K02705]
* J5X98_18120: chlorophyll a/b binding light-harvesting protein [K02705]
* psbC (J5X98_18300): photosystem II reaction center protein CP43 [K02705]
* psbE (J5X98_01720): cytochrome b559 subunit alpha [K02707]
* J5X98_01725: cytochrome b559 subunit beta [K02708]
* psbH (J5X98_15320): photosystem II reaction center protein PsbH [K02709]
* J5X98_18315: hypothetical protein [K02709]
* J5X98_13245: photosystem II reaction center protein I [K02710]
* J5X98_01735: photosystem II reaction center protein J [K02711]
* J5X98_22865: photosystem II reaction center protein K [K02712]
* J5X98_01730: photosystem II reaction center protein L [K02713]
* J5X98_17755: photosystem II reaction center protein M [K02714]
* J5X98_17765: photosystem II manganese-stabilizing polypeptide [K02716]
* J5X98_04970: photosystem II reaction center PsbP family protein [K02717]
* J5X98_17740: photosystem II reaction center protein T [K02718]
* psbU (J5X98_06060): photosystem II complex extrinsic protein PsbU [K02719]
* J5X98_16395: cytochrome c-550 [K02720]
* psbV2 (J5X98_16400): photosystem II cytochrome PsbV2 [K02720]
* J5X98_07350: photosystem II reaction center X protein [K02722]
* J5X98_08865: photosystem II protein Y [K02723]
* psbZ (J5X98_16320): photosystem II reaction center protein PsbZ [K02724]
* J5X98_18805: penicillin-binding protein 2 [K03587; EC 3.4.16.4]
* petN (J5X98_16590): cytochrome b6-f complex subunit PetN [K03689]
* J5X98_03800: NAD(P)/FAD-dependent oxidoreductase [K03885; EC 1.6.5.9]
* J5X98_19490: NAD(P)/FAD-dependent oxidoreductase [K03885; EC 1.6.5.9]
* J5X98_15780: penicillin-binding protein 1A [K05366; EC 2.4.99.28, 3.4.16.4]
* pbpC (J5X98_10900): penicillin-binding protein 1C [K05367; EC 2.4.99.28]
* cpeA (J5X98_04920): C-phycoerythrin subunit alpha [K05376]
* cpeB (J5X98_04925): C-phycoerythrin subunit beta [K05377]
* J5X98_04870: phycobilisome rod-core linker polypeptide [K05378]
* J5X98_04880: phycobilisome linker polypeptide [K05378]
* J5X98_03755: phycobilisome rod-core linker polypeptide [K05379]
* J5X98_04875: phycobilisome rod-core linker polypeptide [K05379]
* J5X98_04905: phycobilisome rod-core linker polypeptide [K05380]
* J5X98_04895: phycobiliprotein lyase [K05382]
* J5X98_04890: chromophore lyase CpcT/CpeT [K05383]
* J5X98_04820: HEAT repeat domain-containing protein [K05384]
* J5X98_04915: HEAT repeat domain-containing protein [K05385]
* J5X98_04910: HEAT repeat domain-containing protein [K05386]
* mrdA (J5X98_05285): penicillin-binding protein 2 [K05515; EC 3.4.16.4]
* dacB (J5X98_11875): D-alanyl-D-alanine carboxypeptidase/D-alanyl-D-alanine-endopeptidase [K07259; EC 3.4.16.4, 3.4.21.-]
* J5X98_26255: D-alanyl-D-alanine carboxypeptidase family protein [K07260; EC 3.4.17.14]
* psb27 (J5X98_00715): photosystem II protein Psb27 [K08902]
* psb28 (J5X98_11985): photosystem II reaction center protein Psb28 [K08903]
* psb28 (J5X98_06975): photosystem II reaction center protein Psb28 [K08904]
* J5X98_16410: c-type cytochrome [K08906]
* J5X98_16425: c-type cytochrome [K08906]

[Modules complete in this genome]
* Lysine biosynthesis, DAP aminotransferase pathway, aspartate => lysine (M00527)
* Tocopherol/tocotorienol biosynthesis, homogentisate + phytyl/geranylgeranyl-PP => tocopherol/tocotorienol (M00112)
* Cysteine biosynthesis, serine => cysteine (M00021)
* Tryptophan biosynthesis, chorismate => tryptophan (M00023)
* C10-C20 isoprenoid biosynthesis, bacteria (M00364)
* Ornithine biosynthesis, glutamate => ornithine (M00028)
* De novo purine biosynthesis, PRPP + glutamine => IMP (M00048)
* Adenine ribonucleotide biosynthesis, IMP => ADP,ATP (M00049)
* Guanine ribonucleotide biosynthesis, IMP => GDP,GTP (M00050)
* Pyrimidine ribonucleotide biosynthesis, UMP => UDP/UTP,CDP/CTP (M00052)
* beta-Oxidation, acyl-CoA synthesis (M00086)
* NAD(P)H:quinone oxidoreductase, chloroplasts and cyanobacteria (M00145)
* Citrate cycle, first carbon oxidation, oxaloacetate => 2-oxoglutarate (M00010)
* Glycolysis, core module involving three-carbon compounds (M00002)
* Gluconeogenesis, oxaloacetate => fructose-6P (M00003)
* Pentose phosphate pathway (Pentose phosphate cycle) (M00004)
* PRPP biosynthesis, ribose-5P => PRPP (M00005)
* Pentose phosphate pathway, oxidative phase, glucose-6P => ribulose-5P (M00006)
* Glycolysis (Embden-Meyerhof pathway), glucose => pyruvate (M00001)
* NAD biosynthesis, aspartate => quinolinate => NAD (M00115)
* Pentose phosphate pathway, non-oxidative phase, fructose-6P => ribose-5P (M00007)
* Proline biosynthesis, glutamate => proline (M00015)
* Threonine biosynthesis, aspartate => homoserine => threonine (M00018)
* Coenzyme A biosynthesis, pantothenate => CoA (M00120)
* Heme biosynthesis, plants and bacteria, glutamate => heme (M00121)
* C5 isoprenoid biosynthesis, non-mevalonate pathway (M00096)
* Lycopene biosynthesis, geranylgeranyl-PP => lycopene (M00097)
* Acylglycerol degradation (M00098)
* Cytochrome c oxidase, prokaryotes (M00155)
* UDP-Glc biosynthesis, Glc => UDP-Glc (M00549)
* Glycine cleavage system (M00621)
* Assimilatory nitrate reduction, nitrate => ammonia (M00531)
* UDP-Gal biosynthesis, Gal => UDP-Gal (M00554)
* Trehalose biosynthesis, D-glucose-1P => trehalose (M00565)
* F-type ATPase, prokaryotes and chloroplasts (M00157)
* Leucine biosynthesis, 2-oxoisovalerate => 2-oxoisocaproate (M00432)
* Fatty acid biosynthesis, initiation (M00082)
* Fatty acid biosynthesis, elongation (M00083)
* Photosystem II (M00161)
* CAM (Crassulacean acid metabolism), dark (M00168)
* Pyruvate oxidation, pyruvate => acetyl-CoA (M00307)
* Photosystem I (M00163)
* Reductive pentose phosphate cycle (Calvin cycle) (M00165)
* Nitrogen fixation, nitrogen => ammonia (M00175)
* Arginine biosynthesis, ornithine => arginine (M00844)
* dTDP-L-Rha biosynthesis, Glc-1P => dTDP-L-Rha (M00793)
* Glycogen biosynthesis, glucose-1P => glycogen/starch (M00854)
* Lipoic acid biosynthesis, plants and bacteria, octanoyl-ACP => dihydrolipoyl-E2/H (M00881)
* Molybdenum cofactor biosynthesis, GTP => molybdenum cofactor (M00880)
* Proline degradation, proline => glutamate (M00970)
* Phylloquinone biosynthesis, chorismate (+ phytyl-PP) => phylloquinol (M00932)
* UDP-GlcNAc biosynthesis, prokaryotes, Fru-6P => UDP-GlcNAc (M00909)
* Biotin biosynthesis, BioU pathway, pimeloyl-ACP/CoA => biotin (M00950)
* UDP-MurNAc biosynthesis, Fru-6P => UDP-MurNAc (M00995)
* GDP-L-Fuc biosynthesis, GDP-Man => GDP-L-Fuc (M01016)
* UDP-GlcA/GalA biosynthesis, UDP-Glc => UDP-GlcA => UDP-GalA (M00999)
* Ornithine-ammonia cycle (M00978)
* Zeaxanthin biosynthesis, lycopene => beta-carotene => zeaxanthin (M01045)
* GDP-Man biosynthesis, Fru-6P => GDP-Man (M01000)

[Related pathways]
* Glycolysis / Gluconeogenesis; Citrate cycle (TCA cycle); Pentose phosphate pathway; Pentose and glucuronate interconversions; Fructose and mannose metabolism; Galactose metabolism; Ascorbate and aldarate metabolism; Fatty acid biosynthesis; Fatty acid degradation; Steroid biosynthesis; Ubiquinone and other terpenoid-quinone biosynthesis; Oxidative phosphorylation; Photosynthesis; Photosynthesis - antenna proteins; Arginine biosynthesis; Purine metabolism; Pyrimidine metabolism; Alanine, aspartate and glutamate metabolism; Glycine, serine and threonine metabolism; Monobactam biosynthesis; Cysteine and methionine metabolism; Valine, leucine and isoleucine degradation; Valine, leucine and isoleucine biosynthesis; Lysine biosynthesis; Lysine degradation; Penicillin and cephalosporin biosynthesis; Arginine and proline metabolism; Carbapenem biosynthesis; Histidine metabolism; Tyrosine metabolism; Phenylalanine metabolism; Chlorocyclohexane and chlorobenzene degradation; Benzoate degradation; Fluorobenzoate degradation; Tryptophan metabolism; Phenylalanine, tyrosine and tryptophan biosynthesis; Novobiocin biosynthesis; Phenazine biosynthesis; beta-Alanine metabolism; Taurine and hypotaurine metabolism; Selenocompound metabolism; Cyanoamino acid metabolism; D-Amino acid metabolism; Glutathione metabolism; Starch and sucrose metabolism; Other glycan degradation; Other types of O-glycan biosynthesis; Mannose type O-glycan biosynthesis; Amino sugar and nucleotide sugar metabolism; Streptomycin biosynthesis; Polyketide sugar unit biosynthesis; Acarbose and validamycin biosynthesis; Lipopolysaccharide biosynthesis; O-Antigen nucleotide sugar biosynthesis; O-Antigen repeat unit biosynthesis; Exopolysaccharide biosynthesis; Peptidoglycan biosynthesis; Teichoic acid biosynthesis; Glycerolipid metabolism; Inositol phosphate metabolism; Glycerophospholipid metabolism; alpha-Linolenic acid metabolism; Sphingolipid metabolism; Pyruvate metabolism; Toluene degradation; Chloroalkane and chloroalkene degradation; Naphthalene degradation; Aminobenzoate degradation; Glyoxylate and dicarboxylate metabolism; Nitrotoluene degradation; Propanoate metabolism; Styrene degradation; Butanoate metabolism; C5-Branched dibasic acid metabolism; One carbon pool by folate; Methane metabolism; Carbon fixation by Calvin cycle; Other carbon fixation pathways; Thiamine metabolism; Riboflavin metabolism; Vitamin B6 metabolism; Nicotinate and nicotinamide metabolism; Pantothenate and CoA biosynthesis; Biotin metabolism; Lipoic acid metabolism; Folate biosynthesis; Atrazine degradation; Porphyrin metabolism; Terpenoid backbone biosynthesis; Carotenoid biosynthesis; Pinene, camphor and geraniol degradation; Sesquiterpenoid and triterpenoid biosynthesis; Nitrogen metabolism; Sulfur metabolism; Degradation of flavonoids; Biosynthesis of various plant secondary metabolites
